Pathway: Cutin, suberine and wax biosynthesis - Acinetobacter sp. TGL-Y2
KEGG pathway acv00073
Organism: Acinetobacter sp. TGL-Y2 (Prokaryotes > Bacteria > other Gammaproteobacteria > Acinetobacter)
Derived from the reference map by orthology, which does not show that the pathway is active here.
Class: Metabolism > Lipid metabolism

[Reactions]
* Long-chain acyl-CoA => Long-chain aldehyde. Long-chain aldehyde + CoA + NADP+ <=> Long-chain acyl-CoA + NADPH + H+ (R02620, EC 1.2.1.-). Catalysed by fatty acyl-CoA reductase: AMD27_14730.
* Long-chain acyl-CoA + Primary alcohol => Wax ester. Long-chain acyl-CoA + Long-chain alcohol <=> CoA + Wax ester (R13459, EC 2.3.1.75). Catalysed by wax synthase / diacylglycerol O-acyltransferase: AMD27_11855.
